One subsystem of AB141P03_SEED_model (joshamilton/Hamilton_acI_2017), a genome-scale metabolic model of an organism or community that the file does not name: 9 reactions and 10 genes.
The model file names no subsystems; reactions are grouped by the subsystem or pathway that their identifiers have in BiGG, VMH, KEGG or MetaCyc, so a group may be only a fragment of its pathway.

- L-Threonine ⇌ Acetaldehyde + Glycine in the cytosol_0. L-Threonine acetaldehyde-lyase (EC 4.1.2.5), encoded by AB141P03_CDS_1060.
- H+ + Lipoylprotein + Glycine → CO2 + S-Aminomethyldihydrolipoylprotein in the cytosol_0. glycine:lipoylprotein oxidoreductase (decarboxylating and (EC 1.4.4.2), encoded by AB141P03_CDS_890.
- Tetrahydrofolate + S-Aminomethyldihydrolipoylprotein → NH3 + 5-10-Methylenetetrahydrofolate + Dihydrolipolprotein in the cytosol_0. S-aminomethyldihydrolipoylprotein:(6S)-tetrahydrofolate (EC 2.1.2.10), encoded by AB141P03_CDS_885 and unknown gene.
- NAD + Dihydrolipolprotein ⇌ H+ + NADH + Lipoylprotein in the cytosol_0. dihydrolipoylprotein:NAD+ oxidoreductase (EC 1.8.1.4), encoded by (AB141P03_CDS_885 and unknown genes or (AB141P03_CDS_885 and AB141P03_CDS_890).
- H+ + Succinyl-CoA + Glycine → 5-Aminolevulinate + CO2 + CoA in the cytosol_0. Succinyl-CoA:glycine C-succinyl-transferase(decarboxylating) (EC 2.3.1.37), encoded by AB141P03_CDS_1370.
- phosphoserine + 2-Oxoglutarate ⇌ 3-Phosphonooxypyruvate + L-Glutamate in the cytosol_0. 3-Phosphoserine:2-oxoglutarate aminotransferase (EC 2.6.1.52), encoded by AB141P03_CDS_698.
- H+ + ATP + L-Aspartate ⇌ 4-Phospho-L-aspartate + ADP in the cytosol_0. ATP:L-aspartate 4-phosphotransferase (EC 2.7.2.4), encoded by AB141P03_CDS_931 or AB141P03_CDS_275.
- 4-Phospho-L-aspartate + NADPH → NADP + L-Aspartate4-semialdehyde + Phosphate in the cytosol_0. L-Aspartate-4-semialdehyde:NADP+ oxidoreductase (phosphorylating) (EC 1.2.1.11), encoded by AB141P03_CDS_932.
- phosphoserine + H2O → H+ + Phosphate + L-Serine in the cytosol_0. L-O-Phosphoserine phosphohydrolase (EC 3.1.3.3), encoded by AB141P03_CDS_1018 or AB141P03_CDS_919.

Subsystem: Glycine, serine and threonine metabolism